Transport reactions in Homo sapiens (part 5 of 22)
Subsystem of blankName (saracardoso/Metabolic_Models), a genome-scale metabolic model of Homo sapiens. It holds 4034 reactions and 586 genes.

615. MAR06323
   arginine [cytosol] + H+ [inner mitochondria] -> arginine [mitochondria] + H+ [mitochondria]
   Genes: SLC25A15 or SLC25A2
   Evidence: PMID 14598172, 18406340
   MetaNetX MNXR95954 Closed in the default model.

616. MAR06324
   arginine [mitochondria] + H+ [cytosol] -> arginine [cytosol] + H+ [mitochondria]
   Genes: SLC25A15 or SLC25A2
   Evidence: PMID 14598172, 8132483
   MetaNetX MNXR95954 Closed in the default model.

617. Arginine Mitochondrial Transport via Ornithine Carrier, EC 4.3.2.1
   arginine [cytosol] + H+ [mitochondria] -> arginine [mitochondria] + H+ [cytosol]
   Genes: SLC25A15 or SLC25A2
   Evidence: PMID 14598172
   MetaNetX MNXR95954 Closed in the default model.

618. Transport of Glutamine by Y+Lat1 Or Y+Lat2 with Symporter of H
   arginine [cytosol] + glutamine [extracellular] + H+ [extracellular] -> arginine [extracellular] + glutamine [cytosol] + H+ [cytosol]
   Genes: (SLC7A6 and SLC3A2) or (SLC7A7 and SLC3A2)
   Evidence: PMID 11546643, 18195088
   MetaNetX MNXR100264

619. MAR05938
   arginine [extracellular] + isoleucine [cytosol] -> arginine [cytosol] + isoleucine [extracellular]
   Genes: SLC7A9 and SLC7A6 and SLC3A1
   Evidence: PMID 14770309, 14770310
   MetaNetX MNXR105934 Closed in the default model.

620. Transport of L-Histidine by Y+Lat1 Or Y+Lat2 Transporters
   arginine [cytosol] + histidine [extracellular] + Na+ [extracellular] -> arginine [extracellular] + histidine [cytosol] + Na+ [cytosol]
   Genes: (SLC7A6 and SLC3A2) or (SLC7A7 and SLC3A2)
   Evidence: PMID 11546643, 18195088
   MetaNetX MNXR100650

621. MAR08629
   arginine [extracellular] + Na+ [extracellular] -> arginine [cytosol] + Na+ [cytosol]
   Genes: SLC6A14
   MetaNetX MNXR95955 Closed in the default model.

622. Transport of Histidine by Y+Lat1 Or Y+Lat2 with Symporter of H
   arginine [cytosol] + H+ [extracellular] + histidine [extracellular] -> arginine [extracellular] + H+ [cytosol] + histidine [cytosol]
   Genes: (SLC7A6 and SLC3A2) or (SLC7A7 and SLC3A2)
   Evidence: PMID 11546643, 18195088
   MetaNetX MNXR100651

623. MAR09592
   arginine [extracellular] + chloride [extracellular] + 2 Na+ [extracellular] -> arginine [cytosol] + chloride [cytosol] + 2 Na+ [cytosol]
   Genes: SLC6A9 or SLC6A14 Closed in the default model.

624. Transport of Leucine by Y+Lat1 Or Y+Lat2 with Symporter of H
   arginine [cytosol] + H+ [extracellular] + leucine [extracellular] -> arginine [extracellular] + H+ [cytosol] + leucine [cytosol]
   Genes: (SLC7A6 and SLC3A2) or (SLC7A7 and SLC3A2)
   Evidence: PMID 11546643, 18195088
   MetaNetX MNXR101059

625. Arginine Transport by B0At3
   arginine [extracellular] + chloride [extracellular] + Na+ [extracellular] -> arginine [cytosol] + chloride [cytosol] + Na+ [cytosol]
   Genes: CLTRN and SLC6A18 Closed in the default model.

626. Transport of Methionine by Y+Lat1 Or Y+Lat2 with Symporter of H
   arginine [cytosol] + H+ [extracellular] + methionine [extracellular] -> arginine [extracellular] + H+ [cytosol] + methionine [cytosol]
   Genes: (SLC7A6 and SLC3A2) or (SLC7A7 and SLC3A2)
   Evidence: PMID 11546643, 18195088
   MetaNetX MNXR101494

627. Putrescine Export via Putrescine/Arginine Exchanger, EC 3.6.3.44
   arginine [extracellular] + putrescine [cytosol] -> arginine [cytosol] + putrescine [extracellular]
   Genes: SLC7A7 and SLC3A2

628. Transport of Phenylalanine by Y+Lat1 Or Y+Lat2 with Symport of H
   arginine [cytosol] + H+ [extracellular] + phenylalanine [extracellular] -> arginine [extracellular] + H+ [cytosol] + phenylalanine [cytosol]
   Genes: (SLC7A6 and SLC3A2) or (SLC7A7 and SLC3A2)
   Evidence: PMID 11546643, 18195088
   MetaNetX MNXR102638

629. Transport by Y+Lat-2 into Extracellular Space
   arginine [extracellular] + N1-acetylspermidine [cytosol] -> arginine [cytosol] + N1-acetylspermidine [extracellular]
   Genes: SLC7A6 and SLC3A2
   Evidence: PMID 18660501

630. MAR05082
   phenylalanine [cytosol] -> phenylalanine [extracellular]
   Genes: (SLC7A8 and SLC3A2) or SLC7A2 or SLC7A5 or SLC16A10 or SLC36A1 or SLC7A1 or SLC43A1 or SLC7A7 or SLC7A3 or SLC43A2
   Evidence: PMID 12930836, 16288981, 911815, 10049700, 10574970, 11389679, 11557028, 11564694, 12824232, 14574404
   MetaNetX MNXR102637 Closed in the default model.

631. MAR05319
   Na+ [extracellular] + phenylalanine [extracellular] -> Na+ [cytosol] + phenylalanine [cytosol]
   Genes: SLC7A2 or SLC38A1 or SLC38A2 or SLC38A4 or SLC7A1 or SLC7A3 or SLC6A19 or SLC6A14
   MetaNetX MNXR102636 Closed in the default model.

632. MAR05502
   phenylalanine [cytosol] + serine [extracellular] -> phenylalanine [extracellular] + serine [cytosol]
   Genes: SLC7A5
   Evidence: PMID 14770309, 14770310
   MetaNetX MNXR105541 Closed in the default model.

633. MAR05463
   glycine [cytosol] + phenylalanine [extracellular] -> glycine [extracellular] + phenylalanine [cytosol]
   Genes: SLC7A5
   Evidence: PMID 14770309, 14770310
   MetaNetX MNXR105508 Closed in the default model.

634. MAR05588
   glutamine [cytosol] + glycine [extracellular] + Na+ [extracellular] -> glutamine [extracellular] + glycine [cytosol] + Na+ [cytosol]
   Genes: SLC7A6 or SLC7A5
   Evidence: PMID 14770309, 14770310
   MetaNetX MNXR105615

635. MAR05617
   glutamine [extracellular] + glycine [cytosol] + Na+ [extracellular] -> glutamine [cytosol] + glycine [extracellular] + Na+ [cytosol]
   Genes: SLC7A6 or SLC7A5
   Evidence: PMID 14770309, 14770310
   MetaNetX MNXR105639

636. MAR05488
   glutamine [cytosol] + methionine [extracellular] -> glutamine [extracellular] + methionine [cytosol]
   Genes: SLC7A5
   Evidence: PMID 14770309, 14770310
   MetaNetX MNXR105529 Closed in the default model.

637. MAR05619
   glutamine [extracellular] + Na+ [extracellular] + serine [cytosol] -> glutamine [cytosol] + Na+ [cytosol] + serine [extracellular]
   Genes: SLC7A6 or SLC1A5
   Evidence: PMID 14770309, 14770310
   MetaNetX MNXR100251

638. MAR05489
   glutamine [cytosol] + tryptophan [extracellular] -> glutamine [extracellular] + tryptophan [cytosol]
   Genes: SLC7A5
   Evidence: PMID 14770309, 14770310
   MetaNetX MNXR105530 Closed in the default model.

639. MAR05620
   glutamine [extracellular] + methionine [cytosol] + Na+ [extracellular] -> glutamine [cytosol] + methionine [extracellular] + Na+ [cytosol]
   Genes: SLC7A6 or SLC7A5
   Evidence: PMID 14770309, 14770310
   MetaNetX MNXR105640

640. MAR05490
   glutamine [cytosol] + phenylalanine [extracellular] -> glutamine [extracellular] + phenylalanine [cytosol]
   Genes: SLC7A5
   Evidence: PMID 14770309, 14770310
   MetaNetX MNXR105531 Closed in the default model.

641. MAR05621
   glutamine [extracellular] + Na+ [extracellular] + tryptophan [cytosol] -> glutamine [cytosol] + Na+ [cytosol] + tryptophan [extracellular]
   Genes: SLC7A6 or SLC7A5
   Evidence: PMID 14770309, 14770310
   MetaNetX MNXR105641

642. MAR05491
   glutamine [cytosol] + tyrosine [extracellular] -> glutamine [extracellular] + tyrosine [cytosol]
   Genes: SLC7A5
   Evidence: PMID 14770309, 14770310
   MetaNetX MNXR105532 Closed in the default model.

643. MAR05622
   glutamine [extracellular] + Na+ [extracellular] + phenylalanine [cytosol] -> glutamine [cytosol] + Na+ [cytosol] + phenylalanine [extracellular]
   Genes: SLC7A6 or SLC7A5
   Evidence: PMID 14770309, 14770310
   MetaNetX MNXR105642

644. MAR05493
   glutamine [cytosol] + leucine [extracellular] -> glutamine [extracellular] + leucine [cytosol]
   Genes: SLC7A5
   Evidence: PMID 14770309, 14770310
   MetaNetX MNXR105533 Closed in the default model.

645. MAR05623
   glutamine [extracellular] + Na+ [extracellular] + tyrosine [cytosol] -> glutamine [cytosol] + Na+ [cytosol] + tyrosine [extracellular]
   Genes: SLC7A6 or SLC7A5
   Evidence: PMID 14770309, 14770310
   MetaNetX MNXR105643

646. MAR05494
   glutamine [cytosol] + proline [extracellular] -> glutamine [extracellular] + proline [cytosol]
   Genes: SLC7A5
   Evidence: PMID 14770309, 14770310
   MetaNetX MNXR105534 Closed in the default model.

647. MAR05624
   cysteine [cytosol] + glutamine [extracellular] + Na+ [extracellular] -> cysteine [extracellular] + glutamine [cytosol] + Na+ [cytosol]
   Genes: SLC7A6 or SLC1A5
   Evidence: PMID 14770309, 14770310
   MetaNetX MNXR100249

648. MAR05707
   cysteine [extracellular] + glycine [cytosol] + Na+ [extracellular] -> cysteine [cytosol] + glycine [extracellular] + Na+ [cytosol]
   Genes: SLC7A6
   Evidence: PMID 14770309, 14770310
   MetaNetX MNXR105719

649. MAR05515
   cysteine [cytosol] + methionine [extracellular] -> cysteine [extracellular] + methionine [cytosol]
   Genes: SLC7A5
   Evidence: PMID 14770309, 14770310
   MetaNetX MNXR105554 Closed in the default model.

650. MAR05709
   cysteine [extracellular] + glutamine [cytosol] + Na+ [extracellular] -> cysteine [cytosol] + glutamine [extracellular] + Na+ [cytosol]
   Genes: SLC7A6 or SLC1A5 or SLC1A4
   Evidence: PMID 14770309, 14770310
   MetaNetX MNXR96998

651. MAR05525
   cysteine [cytosol] + tryptophan [extracellular] -> cysteine [extracellular] + tryptophan [cytosol]
   Genes: SLC7A5
   Evidence: PMID 14770309, 14770310
   MetaNetX MNXR105563 Closed in the default model.

652. MAR05710
   cysteine [extracellular] + Na+ [extracellular] + serine [cytosol] -> cysteine [cytosol] + Na+ [cytosol] + serine [extracellular]
   Genes: SLC7A6 or SLC1A5 or SLC1A4
   Evidence: PMID 14770309, 14770310
   MetaNetX MNXR97009

653. MAR05542
   cysteine [cytosol] + tyrosine [extracellular] -> cysteine [extracellular] + tyrosine [cytosol]
   Genes: SLC7A5
   Evidence: PMID 14770309, 14770310
   MetaNetX MNXR105573 Closed in the default model.

654. MAR05711
   cysteine [extracellular] + methionine [cytosol] + Na+ [extracellular] -> cysteine [cytosol] + methionine [extracellular] + Na+ [cytosol]
   Genes: SLC7A6
   Evidence: PMID 14770309, 14770310
   MetaNetX MNXR105720

655. MAR05551
   cysteine [cytosol] + proline [extracellular] -> cysteine [extracellular] + proline [cytosol]
   Genes: SLC7A5
   Evidence: PMID 14770309, 14770310
   MetaNetX MNXR105582 Closed in the default model.

656. MAR05712
   cysteine [extracellular] + Na+ [extracellular] + tryptophan [cytosol] -> cysteine [cytosol] + Na+ [cytosol] + tryptophan [extracellular]
   Genes: SLC7A6
   Evidence: PMID 14770309, 14770310
   MetaNetX MNXR105721

657. MAR05553
   cysteine [cytosol] + valine [extracellular] -> cysteine [extracellular] + valine [cytosol]
   Genes: SLC7A5
   Evidence: PMID 14770309, 14770310
   MetaNetX MNXR105584 Closed in the default model.

658. MAR05713
   cysteine [extracellular] + Na+ [extracellular] + phenylalanine [cytosol] -> cysteine [cytosol] + Na+ [cytosol] + phenylalanine [extracellular]
   Genes: SLC7A6
   Evidence: PMID 14770309, 14770310
   MetaNetX MNXR105722

659. MAR05554
   cysteine [cytosol] + threonine [extracellular] -> cysteine [extracellular] + threonine [cytosol]
   Genes: SLC7A5
   Evidence: PMID 14770309, 14770310
   MetaNetX MNXR105585 Closed in the default model.

660. MAR05714
   cysteine [extracellular] + Na+ [extracellular] + tyrosine [cytosol] -> cysteine [cytosol] + Na+ [cytosol] + tyrosine [extracellular]
   Genes: SLC7A6
   Evidence: PMID 14770309, 14770310
   MetaNetX MNXR105723

661. MAR05555
   cysteine [cytosol] + homoserine [extracellular] -> cysteine [extracellular] + homoserine [cytosol]
   Genes: SLC7A5
   Evidence: PMID 14770309, 14770310
   MetaNetX MNXR105586 Closed in the default model.

662. MAR05715
   cysteine [extracellular] + leucine [cytosol] + Na+ [extracellular] -> cysteine [cytosol] + leucine [extracellular] + Na+ [cytosol]
   Genes: SLC7A6
   Evidence: PMID 14770309, 14770310
   MetaNetX MNXR105724

663. MAR05556
   cysteine [cytosol] + isoleucine [extracellular] -> cysteine [extracellular] + isoleucine [cytosol]
   Genes: SLC7A5
   Evidence: PMID 14770309, 14770310
   MetaNetX MNXR105587 Closed in the default model.

664. MAR05716
   cysteine [extracellular] + Na+ [extracellular] + proline [cytosol] -> cysteine [cytosol] + Na+ [cytosol] + proline [extracellular]
   Genes: SLC7A6
   Evidence: PMID 14770309, 14770310
   MetaNetX MNXR105725

665. MAR05594
   cysteine [cytosol] + glycine [extracellular] + Na+ [extracellular] -> cysteine [extracellular] + glycine [cytosol] + Na+ [cytosol]
   Genes: SLC7A6 or SLC7A5
   Evidence: PMID 14770309, 14770310
   MetaNetX MNXR105621

666. MAR05717
   asparagine [cytosol] + cysteine [extracellular] + Na+ [extracellular] -> asparagine [extracellular] + cysteine [cytosol] + Na+ [cytosol]
   Genes: SLC7A6 or SLC1A5 or SLC1A4
   Evidence: PMID 14770309, 14770310
   MetaNetX MNXR96989

667. MAR05884
   asparagine [extracellular] + Na+ [extracellular] + ornithine [cytosol] -> asparagine [cytosol] + Na+ [cytosol] + ornithine [extracellular]
   Genes: SLC7A6
   Evidence: PMID 14770309, 14770310
   MetaNetX MNXR105880

668. MAR05732
   asparagine [cytosol] + leucine [extracellular] + Na+ [extracellular] -> asparagine [extracellular] + leucine [cytosol] + Na+ [cytosol]
   Genes: SLC7A6
   Evidence: PMID 14770309, 14770310
   MetaNetX MNXR105739

669. MAR05885
   asparagine [extracellular] + histidine [cytosol] + Na+ [extracellular] -> asparagine [cytosol] + histidine [extracellular] + Na+ [cytosol]
   Genes: SLC7A6
   Evidence: PMID 14770309, 14770310
   MetaNetX MNXR105881

670. MAR05747
   asparagine [cytosol] + Na+ [extracellular] + proline [extracellular] -> asparagine [extracellular] + Na+ [cytosol] + proline [cytosol]
   Genes: SLC7A6
   Evidence: PMID 14770309, 14770310
   MetaNetX MNXR105754

671. MAR05886
   asparagine [extracellular] + citrulline [cytosol] + Na+ [extracellular] -> asparagine [cytosol] + citrulline [extracellular] + Na+ [cytosol]
   Genes: SLC7A6
   Evidence: PMID 14770309, 14770310
   MetaNetX MNXR105882

672. MAR05778
   asparagine [cytosol] + Na+ [extracellular] + valine [extracellular] -> asparagine [extracellular] + Na+ [cytosol] + valine [cytosol]
   Genes: SLC7A6
   Evidence: PMID 14770309, 14770310
   MetaNetX MNXR105780

673. MAR06382
   asparagine [extracellular] + H+ [cytosol] + Na+ [extracellular] -> asparagine [cytosol] + H+ [extracellular] + Na+ [cytosol]
   Genes: SLC38A5 or SLC38A1 or SLC38A2 or SLC38A4 or SLC6A14
   Evidence: PMID 12845534
   MetaNetX MNXR96057 Closed in the default model.

674. MAR05793
   asparagine [cytosol] + Na+ [extracellular] + threonine [extracellular] -> asparagine [extracellular] + Na+ [cytosol] + threonine [cytosol]
   Genes: SLC7A6 or SLC1A5
   Evidence: PMID 14770309, 14770310
   MetaNetX MNXR104836

675. Transport of L-Asparagine by Atb0 Transporter
   asparagine [extracellular] + chloride [extracellular] + 2 Na+ [extracellular] -> asparagine [cytosol] + chloride [cytosol] + 2 Na+ [cytosol]
   Genes: SLC6A14
   Evidence: PMID 18195088
   MetaNetX MNXR96053 Closed in the default model.

676. MAR05808
   asparagine [cytosol] + homoserine [extracellular] + Na+ [extracellular] -> asparagine [extracellular] + homoserine [cytosol] + Na+ [cytosol]
   Genes: SLC7A6
   Evidence: PMID 14770309, 14770310
   MetaNetX MNXR105805

677. Asparagine Transport by B0At3
   asparagine [extracellular] + chloride [extracellular] + Na+ [extracellular] -> asparagine [cytosol] + chloride [cytosol] + Na+ [cytosol]
   Genes: CLTRN and SLC6A18 Closed in the default model.

678. MAR05823
   asparagine [cytosol] + isoleucine [extracellular] + Na+ [extracellular] -> asparagine [extracellular] + isoleucine [cytosol] + Na+ [cytosol]
   Genes: SLC7A6
   Evidence: PMID 14770309, 14770310
   MetaNetX MNXR105820

679. MAR05092
   isoleucine [cytosol] -> isoleucine [extracellular]
   Genes: (SLC7A8 and SLC3A2) or SLC7A2 or SLC7A5 or SLC36A1 or SLC7A1 or SLC43A1 or SLC7A7 or SLC7A3 or SLC43A2
   Evidence: PMID 12930836, 16288981, 911815, 10049700, 10574970, 11389679, 11557028, 11564694, 12824232, 14574404
   MetaNetX MNXR100824 Closed in the default model.

680. MAR05316
   isoleucine [extracellular] + Na+ [extracellular] -> isoleucine [cytosol] + Na+ [cytosol]
   Genes: SLC6A15 or SLC6A19 or SLC6A14
   Evidence: PMID 12930836, 17322374
   MetaNetX MNXR100823 Closed in the default model.

681. MAR05511
   isoleucine [cytosol] + serine [extracellular] -> isoleucine [extracellular] + serine [cytosol]
   Genes: SLC7A5
   Evidence: PMID 14770309, 14770310
   MetaNetX MNXR105550 Closed in the default model.

682. MAR05472
   glycine [cytosol] + isoleucine [extracellular] -> glycine [extracellular] + isoleucine [cytosol]
   Genes: SLC7A5
   Evidence: PMID 14770309, 14770310
   MetaNetX MNXR105515 Closed in the default model.

683. MAR05589
   glycine [extracellular] + Na+ [extracellular] + serine [cytosol] -> glycine [cytosol] + Na+ [cytosol] + serine [extracellular]
   Genes: SLC7A6 or SLC7A5
   Evidence: PMID 14770309, 14770310
   MetaNetX MNXR105616

684. MAR05462
   glycine [cytosol] + tryptophan [extracellular] -> glycine [extracellular] + tryptophan [cytosol]
   Genes: SLC7A5
   Evidence: PMID 14770309, 14770310
   MetaNetX MNXR105507 Closed in the default model.

685. MAR05590
   glycine [extracellular] + methionine [cytosol] + Na+ [extracellular] -> glycine [cytosol] + methionine [extracellular] + Na+ [cytosol]
   Genes: SLC7A6 or SLC7A5
   Evidence: PMID 14770309, 14770310
   MetaNetX MNXR105617

686. MAR05464
   glycine [cytosol] + tyrosine [extracellular] -> glycine [extracellular] + tyrosine [cytosol]
   Genes: SLC7A5
   Evidence: PMID 14770309, 14770310
   MetaNetX MNXR105509 Closed in the default model.

687. MAR05591
   glycine [extracellular] + Na+ [extracellular] + tryptophan [cytosol] -> glycine [cytosol] + Na+ [cytosol] + tryptophan [extracellular]
   Genes: SLC7A6 or SLC7A5
   Evidence: PMID 14770309, 14770310
   MetaNetX MNXR105618

688. MAR05466
   glycine [cytosol] + leucine [extracellular] -> glycine [extracellular] + leucine [cytosol]
   Genes: SLC7A5
   Evidence: PMID 14770309, 14770310
   MetaNetX MNXR105510 Closed in the default model.

689. MAR05592
   glycine [extracellular] + Na+ [extracellular] + phenylalanine [cytosol] -> glycine [cytosol] + Na+ [cytosol] + phenylalanine [extracellular]
   Genes: SLC7A6 or SLC7A5
   Evidence: PMID 14770309, 14770310
   MetaNetX MNXR105619

690. MAR05467
   glycine [cytosol] + proline [extracellular] -> glycine [extracellular] + proline [cytosol]
   Genes: SLC7A5
   Evidence: PMID 14770309, 14770310
   MetaNetX MNXR105511 Closed in the default model.

691. MAR05593
   glycine [extracellular] + Na+ [extracellular] + tyrosine [cytosol] -> glycine [cytosol] + Na+ [cytosol] + tyrosine [extracellular]
   Genes: SLC7A6 or SLC7A5
   Evidence: PMID 14770309, 14770310
   MetaNetX MNXR105620

692. MAR05469
   glycine [cytosol] + valine [extracellular] -> glycine [extracellular] + valine [cytosol]
   Genes: SLC7A5
   Evidence: PMID 14770309, 14770310
   MetaNetX MNXR105513 Closed in the default model.

693. MAR05595
   glycine [extracellular] + leucine [cytosol] + Na+ [extracellular] -> glycine [cytosol] + leucine [extracellular] + Na+ [cytosol]
   Genes: SLC7A6 or SLC7A5
   Evidence: PMID 14770309, 14770310
   MetaNetX MNXR105622

694. MAR05470
   glycine [cytosol] + threonine [extracellular] -> glycine [extracellular] + threonine [cytosol]
   Genes: SLC7A5 or SLC7A10 or SLC3A2
   Evidence: PMID 14770309, 14770310
   MetaNetX MNXR104841 Closed in the default model.

695. MAR05596
   glycine [extracellular] + Na+ [extracellular] + proline [cytosol] -> glycine [cytosol] + Na+ [cytosol] + proline [extracellular]
   Genes: SLC7A6 or SLC7A5
   Evidence: PMID 14770309, 14770310
   MetaNetX MNXR105623

696. MAR05632
   glycine [cytosol] + Na+ [extracellular] + serine [extracellular] -> glycine [extracellular] + Na+ [cytosol] + serine [cytosol]
   Genes: SLC7A6 or SLC7A5
   Evidence: PMID 14770309, 14770310
   MetaNetX MNXR105649

697. MAR05598
   glycine [extracellular] + Na+ [extracellular] + valine [cytosol] -> glycine [cytosol] + Na+ [cytosol] + valine [extracellular]
   Genes: SLC7A6 or SLC7A5
   Evidence: PMID 14770309, 14770310
   MetaNetX MNXR105625

698. MAR05647
   glycine [cytosol] + methionine [extracellular] + Na+ [extracellular] -> glycine [extracellular] + methionine [cytosol] + Na+ [cytosol]
   Genes: SLC7A6 or SLC7A5
   Evidence: PMID 14770309, 14770310
   MetaNetX MNXR105659

699. MAR05599
   glycine [extracellular] + Na+ [extracellular] + threonine [cytosol] -> glycine [cytosol] + Na+ [cytosol] + threonine [extracellular]
   Genes: SLC7A6 or SLC7A5
   Evidence: PMID 14770309, 14770310
   MetaNetX MNXR105626

700. MAR05662
   glycine [cytosol] + Na+ [extracellular] + tryptophan [extracellular] -> glycine [extracellular] + Na+ [cytosol] + tryptophan [cytosol]
   Genes: SLC7A6 or SLC7A5
   Evidence: PMID 14770309, 14770310
   MetaNetX MNXR105674

701. MAR05600
   glycine [extracellular] + homoserine [cytosol] + Na+ [extracellular] -> glycine [cytosol] + homoserine [extracellular] + Na+ [cytosol]
   Genes: SLC7A6 or SLC7A5
   Evidence: PMID 14770309, 14770310
   MetaNetX MNXR105627

702. MAR05677
   glycine [cytosol] + Na+ [extracellular] + phenylalanine [extracellular] -> glycine [extracellular] + Na+ [cytosol] + phenylalanine [cytosol]
   Genes: SLC7A6
   Evidence: PMID 14770309, 14770310
   MetaNetX MNXR105689

703. MAR05601
   glycine [extracellular] + isoleucine [cytosol] + Na+ [extracellular] -> glycine [cytosol] + isoleucine [extracellular] + Na+ [cytosol]
   Genes: SLC7A6 or SLC7A5
   Evidence: PMID 14770309, 14770310
   MetaNetX MNXR105628

704. MAR05692
   glycine [cytosol] + Na+ [extracellular] + tyrosine [extracellular] -> glycine [extracellular] + Na+ [cytosol] + tyrosine [cytosol]
   Genes: SLC7A6
   Evidence: PMID 14770309, 14770310
   MetaNetX MNXR105704

705. MAR05827
   glycine [extracellular] + lysine [cytosol] + Na+ [extracellular] -> glycine [cytosol] + lysine [extracellular] + Na+ [cytosol]
   Genes: SLC7A6
   Evidence: PMID 14770309, 14770310
   MetaNetX MNXR105824

706. MAR05722
   glycine [cytosol] + leucine [extracellular] + Na+ [extracellular] -> glycine [extracellular] + leucine [cytosol] + Na+ [cytosol]
   Genes: SLC7A6
   Evidence: PMID 14770309, 14770310
   MetaNetX MNXR105729

707. MAR05829
   glycine [extracellular] + Na+ [extracellular] + ornithine [cytosol] -> glycine [cytosol] + Na+ [cytosol] + ornithine [extracellular]
   Genes: SLC7A6
   Evidence: PMID 14770309, 14770310
   MetaNetX MNXR105826

708. MAR05737
   glycine [cytosol] + Na+ [extracellular] + proline [extracellular] -> glycine [extracellular] + Na+ [cytosol] + proline [cytosol]
   Genes: SLC7A6
   Evidence: PMID 14770309, 14770310
   MetaNetX MNXR105744

709. MAR05830
   glycine [extracellular] + histidine [cytosol] + Na+ [extracellular] -> glycine [cytosol] + histidine [extracellular] + Na+ [cytosol]
   Genes: SLC7A6
   Evidence: PMID 14770309, 14770310
   MetaNetX MNXR105827

710. MAR05767
   glycine [cytosol] + Na+ [extracellular] + valine [extracellular] -> glycine [extracellular] + Na+ [cytosol] + valine [cytosol]
   Genes: SLC7A6
   Evidence: PMID 14770309, 14770310
   MetaNetX MNXR105769

711. MAR05831
   citrulline [cytosol] + glycine [extracellular] + Na+ [extracellular] -> citrulline [extracellular] + glycine [cytosol] + Na+ [cytosol]
   Genes: SLC7A6
   Evidence: PMID 14770309, 14770310
   MetaNetX MNXR105828

712. MAR04849
   citrulline [cytosol] <-> citrulline [extracellular]
   Genes: SLC7A2
   Evidence: PMID 14770310, 11004451, 15465786, 16082501, 17466261, 7718542, 10049700, 10072483, 10391915, 10574970, 11311135, 11389679, 11557028, 11564694, 11742812, 11827462, 12117417, 12824232, 14574404, 7690540, 9751058, 9759917, 12883891, 16288981, 1904693, 4424190, 6432599, 9868191
   MetaNetX MNXR96735

713. MAR04995
   citrulline [extracellular] + H+ [extracellular] + ornithine [cytosol] -> citrulline [cytosol] + H+ [cytosol] + ornithine [extracellular]
   Evidence: PMID 14770309, 14770310
   MetaNetX MNXR105405 Closed in the default model.

714. MAR05581
   citrulline [cytosol] + lysine [extracellular] <-> citrulline [extracellular] + lysine [cytosol]
   Genes: SLC7A6 or SLC7A5
   Evidence: PMID 14770309, 14770310
   MetaNetX MNXR105609

715. MAR05586
   citrulline [cytosol] + histidine [extracellular] <-> citrulline [extracellular] + histidine [cytosol]
   Genes: SLC7A6 or SLC7A5
   Evidence: PMID 14770309, 14770310
   MetaNetX MNXR105613

716. MAR05971
   citrulline [extracellular] + glycine [cytosol] -> citrulline [cytosol] + glycine [extracellular]
   Genes: SLC7A9 and SLC7A6 and SLC3A1
   Evidence: PMID 14770309, 14770310
   MetaNetX MNXR105965 Closed in the default model.

717. MAR05841
   citrulline [cytosol] + glutamine [extracellular] + Na+ [extracellular] -> citrulline [extracellular] + glutamine [cytosol] + Na+ [cytosol]
   Genes: SLC7A6
   Evidence: PMID 14770309, 14770310
   MetaNetX MNXR105838

718. MAR05972
   alanine [cytosol] + citrulline [extracellular] -> alanine [extracellular] + citrulline [cytosol]
   Genes: SLC7A9 and SLC7A6 and SLC3A1
   Evidence: PMID 14770309, 14770310
   MetaNetX MNXR105966 Closed in the default model.

719. MAR05846
   citrulline [cytosol] + Na+ [extracellular] + serine [extracellular] -> citrulline [extracellular] + Na+ [cytosol] + serine [cytosol]
   Genes: SLC7A6
   Evidence: PMID 14770309, 14770310
   MetaNetX MNXR105842

720. MAR05973
   citrulline [extracellular] + glutamine [cytosol] -> citrulline [cytosol] + glutamine [extracellular]
   Genes: SLC7A9 and SLC7A6 and SLC3A1
   Evidence: PMID 14770309, 14770310
   MetaNetX MNXR105967 Closed in the default model.

721. MAR05851
   citrulline [cytosol] + methionine [extracellular] + Na+ [extracellular] -> citrulline [extracellular] + methionine [cytosol] + Na+ [cytosol]
   Genes: SLC7A6
   Evidence: PMID 14770309, 14770310
   MetaNetX MNXR105847

722. MAR05974
   citrulline [extracellular] + serine [cytosol] -> citrulline [cytosol] + serine [extracellular]
   Genes: SLC7A9 and SLC7A6 and SLC3A1
   Evidence: PMID 14770309, 14770310
   MetaNetX MNXR105968 Closed in the default model.

723. MAR05856
   citrulline [cytosol] + Na+ [extracellular] + tryptophan [extracellular] -> citrulline [extracellular] + Na+ [cytosol] + tryptophan [cytosol]
   Genes: SLC7A6
   Evidence: PMID 14770309, 14770310
   MetaNetX MNXR105852

724. MAR05975
   citrulline [extracellular] + methionine [cytosol] -> citrulline [cytosol] + methionine [extracellular]
   Genes: SLC7A9 and SLC7A6 and SLC3A1
   Evidence: PMID 14770309, 14770310
   MetaNetX MNXR105969 Closed in the default model.

725. MAR05861
   citrulline [cytosol] + Na+ [extracellular] + phenylalanine [extracellular] -> citrulline [extracellular] + Na+ [cytosol] + phenylalanine [cytosol]
   Genes: SLC7A6
   Evidence: PMID 14770309, 14770310
   MetaNetX MNXR105857

726. MAR05976
   citrulline [extracellular] + tryptophan [cytosol] -> citrulline [cytosol] + tryptophan [extracellular]
   Genes: SLC7A9 and SLC7A6 and SLC3A1
   Evidence: PMID 14770309, 14770310
   MetaNetX MNXR105970 Closed in the default model.

727. MAR05866
   citrulline [cytosol] + Na+ [extracellular] + tyrosine [extracellular] -> citrulline [extracellular] + Na+ [cytosol] + tyrosine [cytosol]
   Genes: SLC7A6
   Evidence: PMID 14770309, 14770310
   MetaNetX MNXR105862

728. MAR05977
   citrulline [extracellular] + phenylalanine [cytosol] -> citrulline [cytosol] + phenylalanine [extracellular]
   Genes: SLC7A9 and SLC7A6 and SLC3A1
   Evidence: PMID 14770309, 14770310
   MetaNetX MNXR105971 Closed in the default model.

729. MAR05871
   citrulline [cytosol] + cysteine [extracellular] + Na+ [extracellular] -> citrulline [extracellular] + cysteine [cytosol] + Na+ [cytosol]
   Genes: SLC7A6
   Evidence: PMID 14770309, 14770310
   MetaNetX MNXR105867

730. MAR05978
   citrulline [extracellular] + tyrosine [cytosol] -> citrulline [cytosol] + tyrosine [extracellular]
   Genes: SLC7A9 and SLC7A6 and SLC3A1
   Evidence: PMID 14770309, 14770310
   MetaNetX MNXR105972 Closed in the default model.

731. MAR05876
   citrulline [cytosol] + leucine [extracellular] + Na+ [extracellular] -> citrulline [extracellular] + leucine [cytosol] + Na+ [cytosol]
   Genes: SLC7A6
   Evidence: PMID 14770309, 14770310
   MetaNetX MNXR105872

732. MAR05979
   citrulline [extracellular] + cysteine [cytosol] -> citrulline [cytosol] + cysteine [extracellular]
   Genes: SLC7A9 and SLC7A6 and SLC3A1
   Evidence: PMID 14770309, 14770310
   MetaNetX MNXR105973 Closed in the default model.

733. MAR05881
   citrulline [cytosol] + Na+ [extracellular] + proline [extracellular] -> citrulline [extracellular] + Na+ [cytosol] + proline [cytosol]
   Genes: SLC7A6
   Evidence: PMID 14770309, 14770310
   MetaNetX MNXR105877

734. MAR05980
   citrulline [extracellular] + leucine [cytosol] -> citrulline [cytosol] + leucine [extracellular]
   Genes: SLC7A9 and SLC7A6 and SLC3A1
   Evidence: PMID 14770309, 14770310
   MetaNetX MNXR105974 Closed in the default model.

735. MAR05891
   citrulline [cytosol] + Na+ [extracellular] + valine [extracellular] -> citrulline [extracellular] + Na+ [cytosol] + valine [cytosol]
   Genes: SLC7A6
   Evidence: PMID 14770309, 14770310
   MetaNetX MNXR105887

736. MAR05981
   citrulline [extracellular] + proline [cytosol] -> citrulline [cytosol] + proline [extracellular]
   Genes: SLC7A9 and SLC7A6 and SLC3A1
   Evidence: PMID 14770309, 14770310
   MetaNetX MNXR105975 Closed in the default model.

737. MAR05896
   citrulline [cytosol] + Na+ [extracellular] + threonine [extracellular] -> citrulline [extracellular] + Na+ [cytosol] + threonine [cytosol]
   Genes: SLC7A6
   Evidence: PMID 14770309, 14770310
   MetaNetX MNXR105892

738. MAR05982
   asparagine [cytosol] + citrulline [extracellular] -> asparagine [extracellular] + citrulline [cytosol]
   Genes: SLC7A9 and SLC7A6 and SLC3A1
   Evidence: PMID 14770309, 14770310
   MetaNetX MNXR105976 Closed in the default model.

739. MAR05901
   citrulline [cytosol] + homoserine [extracellular] + Na+ [extracellular] -> citrulline [extracellular] + homoserine [cytosol] + Na+ [cytosol]
   Genes: SLC7A6
   Evidence: PMID 14770309, 14770310
   MetaNetX MNXR105897

740. MAR05983
   citrulline [extracellular] + valine [cytosol] -> citrulline [cytosol] + valine [extracellular]
   Genes: SLC7A9 and SLC7A6 and SLC3A1
   Evidence: PMID 14770309, 14770310
   MetaNetX MNXR105977 Closed in the default model.

741. MAR05906
   citrulline [cytosol] + isoleucine [extracellular] + Na+ [extracellular] -> citrulline [extracellular] + isoleucine [cytosol] + Na+ [cytosol]
   Genes: SLC7A6
   Evidence: PMID 14770309, 14770310
   MetaNetX MNXR105902

742. MAR05984
   citrulline [extracellular] + threonine [cytosol] -> citrulline [cytosol] + threonine [extracellular]
   Genes: SLC7A9 and SLC7A6 and SLC3A1
   Evidence: PMID 14770309, 14770310
   MetaNetX MNXR105978 Closed in the default model.

743. MAR06305
   citrulline [cytosol] + H+ [cytosol] + lysine [mitochondria] -> citrulline [mitochondria] + H+ [mitochondria] + lysine [cytosol]
   Genes: SLC25A2
   Evidence: PMID 14598172
   MetaNetX MNXR106278 Closed in the default model.

744. MAR06306
   citrulline [mitochondria] + lysine [cytosol] + H+ [inner mitochondria] -> citrulline [cytosol] + H+ [mitochondria] + lysine [mitochondria]
   Genes: SLC25A2
   Evidence: PMID 14598172
   MetaNetX MNXR106289 Closed in the default model.

745. MAR06315
   citrulline [cytosol] + histidine [mitochondria] + H+ [inner mitochondria] -> citrulline [mitochondria] + H+ [mitochondria] + histidine [cytosol]
   Genes: SLC25A2
   Evidence: PMID 14598172
   MetaNetX MNXR106288 Closed in the default model.

746. MAR06316
   citrulline [mitochondria] + histidine [cytosol] + H+ [inner mitochondria] -> citrulline [cytosol] + H+ [mitochondria] + histidine [mitochondria]
   Genes: SLC25A2
   Evidence: PMID 14598172
   MetaNetX MNXR106291 Closed in the default model.

747. MAR06318
   citrulline [cytosol] + H+ [cytosol] + ornithine [mitochondria] -> citrulline [mitochondria] + H+ [mitochondria] + ornithine [cytosol]
   Genes: SLC25A15 or SLC25A2
   Evidence: PMID 14598172 Closed in the default model.

748. MAR06317
   citrulline [mitochondria] + ornithine [cytosol] + H+ [inner mitochondria] -> citrulline [cytosol] + H+ [mitochondria] + ornithine [mitochondria]
   Genes: SLC25A15 or SLC25A2
   Evidence: PMID 14598172 Closed in the default model.

749. Amino Acid-Polyamine-Organocation (Apc) Tcdb:2.A.3.8.15
   citrulline [cytosol] + ornithine [extracellular] -> citrulline [extracellular] + ornithine [cytosol]
   Genes: SLC7A9
   Evidence: PMID 14770309, 14770310
   MetaNetX MNXR105405 Closed in the default model.

750. MAR05985
   citrulline [extracellular] + homoserine [cytosol] -> citrulline [cytosol] + homoserine [extracellular]
   Genes: SLC7A9 and SLC7A6 and SLC3A1
   Evidence: PMID 14770309, 14770310
   MetaNetX MNXR105979 Closed in the default model.

751. Mitochondrial Carrier (Mc) Tcdb:2.A.29.19.1
   citrulline [cytosol] + ornithine [mitochondria] -> citrulline [mitochondria] + ornithine [cytosol]
   Genes: SLC25A2
   Evidence: PMID 14770309, 14770310
   MetaNetX MNXR105405 Closed in the default model.

752. MAR06327
   citrulline [mitochondria] + H+ [inner mitochondria] -> citrulline [cytosol] + H+ [mitochondria]
   Genes: SLC25A15 or SLC25A2
   Evidence: PMID 14598172, 8132483
   MetaNetX MNXR96735 Closed in the default model.

753. Citrulline Mitochondrial Transport via Proton Antiport, EC 3.2.1.14
   citrulline [mitochondria] -> citrulline [cytosol]
   Genes: SLC25A15 or SLC25A2
   Evidence: PMID 14598172
   MetaNetX MNXR96735 Closed in the default model.

754. MAR05579
   lysine [cytosol] + ornithine [extracellular] <-> lysine [extracellular] + ornithine [cytosol]
   Genes: SLC7A6 or SLC7A5
   Evidence: PMID 14770309, 14770310
   MetaNetX MNXR105607

755. MAR05071
   lysine [extracellular] -> lysine [cytosol]
   Genes: SLC7A2 or SLC38A4 or SLC7A1 or SLC7A3
   Evidence: PMID 17466261, 7718542, 10049700, 10072483, 10391915, 10574970, 11004451, 11311135, 11389679, 11557028, 11564694, 11742812, 11827462, 12117417, 12824232, 14574404, 14770310, 7690540, 9751058, 9759917, 12883891, 16288981, 1904693, 4424190, 6432599, 9868191, 15465786, 16082501
   MetaNetX MNXR101269 Closed in the default model.

756. MAR05580
   histidine [cytosol] + lysine [extracellular] <-> histidine [extracellular] + lysine [cytosol]
   Genes: SLC7A6 or SLC7A5
   Evidence: PMID 14770309, 14770310
   MetaNetX MNXR105608

757. MAR05333
   histidine [extracellular] + Na+ [extracellular] -> histidine [cytosol] + Na+ [cytosol]
   Genes: SLC38A2 or SLC38A4 or SLC6A14
   Evidence: PMID 10823827, 12845534
   MetaNetX MNXR100646 Closed in the default model.

758. MAR05070
   histidine [cytosol] -> histidine [extracellular]
   Genes: (SLC7A8 and SLC3A2) or SLC7A2 or SLC7A5 or SLC36A1 or SLC7A1 or SLC43A1 or SLC7A7 or SLC7A3 or SLC43A2
   Evidence: PMID 14770310, 11004451, 15465786, 16082501, 17466261, 7718542, 10049700, 10072483, 10391915, 10574970, 11311135, 11389679, 11557028, 11564694, 11742812, 11827462, 12117417, 12824232, 14574404, 7690540, 9751058, 9759917, 12883891, 16288981, 1904693, 4424190, 6432599, 9868191
   MetaNetX MNXR100649 Closed in the default model.

759. MAR05335
   H+ [cytosol] + histidine [extracellular] + 2 Na+ [extracellular] -> H+ [extracellular] + histidine [cytosol] + 2 Na+ [cytosol]
   Genes: SLC38A3
   MetaNetX MNXR100648 Closed in the default model.

760. MAR05585
   histidine [cytosol] + ornithine [extracellular] <-> histidine [extracellular] + ornithine [cytosol]
   Genes: SLC7A6 or SLC7A5
   Evidence: PMID 14770309, 14770310
   MetaNetX MNXR105612

761. MAR05955
   glycine [cytosol] + histidine [extracellular] -> glycine [extracellular] + histidine [cytosol]
   Genes: SLC7A9 and SLC7A6 and SLC3A1
   Evidence: PMID 14770309, 14770310
   MetaNetX MNXR105949 Closed in the default model.

762. MAR06371
   glycine [extracellular] + H+ [extracellular] -> glycine [cytosol] + H+ [cytosol]
   Genes: SLC36A1 or SLC36A4 or SLC36A3 or SLC36A2
   Evidence: PMID 12748860
   Rhea 28901, 28899; MetaNetX MNXR100368 Closed in the default model.

763. MAR05782
   glycine [cytosol] + Na+ [extracellular] + threonine [extracellular] -> glycine [extracellular] + Na+ [cytosol] + threonine [cytosol]
   Genes: SLC7A6
   Evidence: PMID 14770309, 14770310
   MetaNetX MNXR105784

764. MAR07644
   D-alanine [cytosol] + glycine [extracellular] <-> D-alanine [extracellular] + glycine [cytosol]
   Genes: SLC7A10 and SLC3A2
   MetaNetX MNXR95686

765. MAR07643
   D-alanine [cytosol] + glutamine [extracellular] <-> D-alanine [extracellular] + glutamine [cytosol]
   Genes: SLC7A10 and SLC3A2
   MetaNetX MNXR95685

766. MAR07645
   D-alanine [extracellular] + H+ [extracellular] -> D-alanine [cytosol] + H+ [cytosol]
   Genes: SLC36A1
   Rhea 28905, 28903; MetaNetX MNXR97135 Closed in the default model.

767. MAR07646
   D-alanine [cytosol] -> D-alanine [peroxisome]
   Genes: SLC36A1
   MetaNetX MNXR95702 Closed in the default model.